SGB_006 (petemeng/metagenomics-best-practices): NAD biosynthesis from 2-amino-3-carboxymuconate semialdehyde
Organism: an organism or community that the file does not name
4 reactions and 2 genes.

reaction | equation | compartment | EC | gene rule | PMID
ATP:nicotinamide-nucleotide adenylyltransferase | ATP + Nicotinamide ribonucleotide <-> PPi + NAD | cytosol | 2.7.7.18 | SGB_006__k141_3439_6 | -
Nicotinate-nucleotide:pyrophosphate phosphoribosyltransferase (carboxylating) | H+ + PRPP + Quinolinate -> PPi + CO2 + Nicotinate ribonucleotide | cytosol | 2.4.2.19 | - | -
ATP:nicotinamide-nucleotide adenylyltransferase | ATP + Nicotinate ribonucleotide <-> PPi + Deamido-NAD | cytosol | 2.7.7.18 | SGB_006__k141_3439_6 | -
deamido-NAD+:ammonia ligase (AMP-forming) | ATP + NH3 + Deamido-NAD -> PPi + 2 H+ + NAD + AMP | cytosol | 6.3.1.5 | SGB_006__k141_50329_3 | -